One subsystem of Path2Models BMID000000141256, a genome-scale metabolic model of Burkholderia sp. CCGE1001: 31 reactions and 50 genes.
The model assigns no subsystems; reactions are grouped by the KEGG pathway of their KEGG reaction, so a group may be only a fragment of its pathway. Arrows are two-way because the pipeline did not curate directions.

1. L-serine hydro-lyase [adding 1-C-(indol-3-yl)glycerol 3-phosphate; L-tryptophan and glyceraldehyde-3-phosphate-forming], EC 4.2.1.20
   H2O + D-glyceraldehyde 3-phosphate + L-tryptophan zwitterion <-> L-serine + (1S,2R)-1-C-(indol-3-yl)glycerol 3-phosphate(2-)  (intracellular)
   Genes: BC1001_4904 or BC1001_4906 or MetaCyc_GI28_4973_MONOMER or MetaCyc_GI28_4975_MONOMER

2. (1S,2R)-1-C-(indol-3-yl)glycerol 3-phosphate D-glyceraldehyde-3-phosphate-lyase, EC 4.1.2.8, 4.2.1.20
   indole + D-glyceraldehyde 3-phosphate <-> (1S,2R)-1-C-(indol-3-yl)glycerol 3-phosphate(2-)  (intracellular)
   Genes: BC1001_4906 or MetaCyc_GI28_4973_MONOMER or MetaCyc_GI28_4975_MONOMER

3. 1-(2-Carboxyphenylamino)-1-deoxy-D-ribulose-5-phosphate carboxy-lyase(cyclizing), EC 4.1.1.48
   H(+) + 1-(2-carboxylatophenylamino)-1-deoxy-D-ribulose 5-phosphate(3-) <-> CO(2) + H2O + (1S,2R)-1-C-(indol-3-yl)glycerol 3-phosphate(2-)  (intracellular)
   Genes: BC1001_3138 or MetaCyc_GI28_3195_MONOMER

4. prephenate hydro-lyase (decarboxylating; phenylpyruvate-forming), EC 1.3.1.12, 4.2.1.51, 4.2.1.91
   H(+) + prephenate <-> CO(2) + H2O + keto-phenylpyruvate  (intracellular)
   Genes: BC1001_3517 or BC1001_2636

5. L-arogenate hydro-lyase (decarboxylating; L-phenylalanine-forming), EC 4.2.1.51, 4.2.1.91
   H(+) + L-arogenate(1-) <-> CO(2) + H2O + L-phenylalanine  (intracellular)
   Genes: BC1001_3517 or BC1001_2636 or MetaCyc_GI28_3585_MONOMER

6. Prephenate:NAD+ oxidoreductase(decarboxylating), EC 1.3.1.12, 1.3.1.43, 1.3.1.52
   prephenate + NAD(+) <-> NADH(2-) + CO(2) + 3-(4-hydroxyphenyl)pyruvate  (intracellular)
   Genes: BC1001_2634 or MetaCyc_GI28_2676_MONOMER

7. L-tyrosine:2-oxoglutarate aminotransferase, EC 2.6.1.1, 2.6.1.5, 2.6.1.57, 2.6.1.9
   2-oxoglutarate + L-tyrosine zwitterion <-> 3-(4-hydroxyphenyl)pyruvate + L-glutamate  (intracellular)
   Genes: BC1001_0297 or BC1001_2635 or BC1001_3198 or BC1001_1137 or BC1001_3702 or MetaCyc_GI28_3770_MONOMER

8. Prephenate:NADP+ oxidoreductase(decarboxylating), EC 1.3.1.13, 1.3.1.43
   CO(2) + 3-(4-hydroxyphenyl)pyruvate + NADPH <-> NADP(+) + prephenate  (intracellular)
   Genes: BC1001_2634

9. Shikimate:NADP+ 3-oxidoreductase, EC 1.1.1.25, 1.1.1.282
   H(+) + NADPH + 3-Dehydroshikimate <-> NADP(+) + shikimate  (intracellular)
   Genes: BC1001_3058 or BC1001_3873 or BC1001_4109 or MetaCyc_GI28_3941_MONOMER or MetaCyc_GI28_3109_MONOMER

10. ATP:shikimate 3-phosphotransferase, EC 2.7.1.71
   H(+) + 3-phosphoshikimate + ADP <-> ATP + shikimate  (intracellular)
   Genes: BC1001_3236 or MetaCyc_GI28_3294_MONOMER

11. Shikimate:pyrroloquinoline-quinone 3-oxidoreductase, EC 1.1.5.8, 1.1.99.25
   3-Dehydroshikimate + pyrroloquinoline quinol(3-) <-> pyrroloquinoline quinone + shikimate  (intracellular)
   Genes: BC1001_3058 or BC1001_3873 or BC1001_4109

12. shikimate:NAD+ 3-oxidoreductase, EC 1.1.1.-, 1.1.1.25, 1.1.1.282
   H(+) + NADH(2-) + 3-Dehydroshikimate <-> shikimate + NAD(+)  (intracellular)
   Genes: BC1001_3058 or BC1001_3873 or BC1001_4109

13. L-phenylalanine:NAD+ oxidoreductase (deaminating), EC 1.4.1.20, 1.4.1.9
   H2O + NAD(+) + L-phenylalanine <-> H(+) + NADH(2-) + NH4(+) + keto-phenylpyruvate  (intracellular)
   Genes: BC1001_0297 or BC1001_1137 or BC1001_2635 or BC1001_3198 or BC1001_3702

14. chorismate pyruvate-lyase (amino-accepting; anthranilate-forming), EC 4.1.3.27
   H(+) + anthranilate + H2O + pyruvate <-> NH4(+) + chorismate(2-)  (intracellular)
   Genes: BC1001_3135 or BC1001_3136

15. 5-O-(1-Carboxyvinyl)-3-phosphoshikimate phosphate-lyase (chorismate-forming), EC 4.2.3.5
   chorismate(2-) + phosphate <-> 5-O-(1-carboxylatovinyl)-3-phosphonatoshikimate  (intracellular)
   Genes: BC1001_2424 or MetaCyc_GI28_2458_MONOMER

16. Phosphoenolpyruvate:3-phosphoshikimate 5-O-(1-carboxyvinyl)-transferase, EC 2.5.1.19
   3-phosphoshikimate + phosphoenolpyruvate <-> 5-O-(1-carboxylatovinyl)-3-phosphonatoshikimate + phosphate  (intracellular)
   Genes: BC1001_2633 or MetaCyc_GI28_2675_MONOMER

17. Chorismate pyruvate-lyase (amino-accepting), EC 4.1.3.27
   H(+) + anthranilate + pyruvate + L-glutamate <-> chorismate(2-) + L-glutamine zwitterion  (intracellular)
   Genes: BC1001_3135 or BC1001_3136 or MetaCyc_GI28_940_MONOMER or MetaCyc_GI28_3193_MONOMER or MetaCyc_GI28_3192_MONOMER

18. Chorismate pyruvatemutase, EC 5.4.99.5
   chorismate(2-) <-> prephenate  (intracellular)
   Genes: BC1001_2636 or MetaCyc_GI28_2678_MONOMER or MetaCyc_GI28_2746_MONOMER

19. L-arogenate:2-oxoglutarate aminotransferase, EC 2.6.1.57, 2.6.1.78
   oxaloacetate + L-arogenate(1-) <-> L-aspartate(1-) + prephenate  (intracellular)
   Genes: BC1001_1137 or BC1001_3702

20. L-arogenate:2-oxoglutarate aminotransferase, EC 2.6.1.79
   2-oxoglutarate + L-arogenate(1-) <-> prephenate + L-glutamate  (intracellular)
   Genes: BC1001_1137 or BC1001_3702 or MetaCyc_GI28_3802_MONOMER

21. L-Phenylalanine:2-oxoglutarate aminotransferase, EC 2.6.1.1, 2.6.1.24, 2.6.1.42, 2.6.1.5, 2.6.1.57, 2.6.1.58, 2.6.1.60, 2.6.1.7, 2.6.1.9
   2-oxoglutarate + L-phenylalanine <-> keto-phenylpyruvate + L-glutamate  (intracellular)
   Genes: BC1001_1137 or BC1001_3702 or BC1001_0297 or BC1001_2635 or BC1001_3198 or MetaCyc_GI28_3770_MONOMER

22. L-Phenylalanine:oxygen oxidoreductase (deaminating), EC 1.4.3.2
   H2O + dioxygen + L-phenylalanine <-> NH4(+) + keto-phenylpyruvate + hydrogen peroxide  (intracellular)
   Genes: BC1001_0297 or BC1001_1137 or BC1001_2635 or BC1001_3198 or BC1001_3702

23. L-Tyrosine:oxygen oxidoreductase (deaminating), EC 1.4.3.2
   H(+) + H2O + dioxygen + L-tyrosine zwitterion <-> H(+) + NH4(+) + 3-(4-hydroxyphenyl)pyruvate + hydrogen peroxide  (intracellular)
   Genes: BC1001_0297 or BC1001_1137 or BC1001_2635 or BC1001_3198 or BC1001_3702

24. L-tyrosine:pyruvate aminotransferase, EC 2.6.1.58
   pyruvate + L-tyrosine zwitterion <-> 3-(4-hydroxyphenyl)pyruvate + L-alanine zwitterion  (intracellular)
   Genes: BC1001_0297 or BC1001_1137 or BC1001_2635 or BC1001_3198 or BC1001_3702

25. L-phenylalanine:pyruvate aminotransferase, EC 2.6.1.58
   pyruvate + L-phenylalanine <-> keto-phenylpyruvate + L-alanine zwitterion  (intracellular)
   Genes: BC1001_0297 or BC1001_1137 or BC1001_2635 or BC1001_3198 or BC1001_3702

26. L-serine hydro-lyase (adding indole; L-tryptophan-forming), EC 4.2.1.122, 4.2.1.20
   H2O + L-tryptophan zwitterion <-> indole + L-serine  (intracellular)
   Genes: BC1001_4904 or BC1001_4906 or MetaCyc_GI28_4973_MONOMER or MetaCyc_GI28_4975_MONOMER

27. Phosphoenolpyruvate:D-erythrose-4-phosphate C-(1-carboxyvinyl)transferase (phosphate hydrolysing, 2-carboxy-2-oxoethyl-forming), EC 2.5.1.54, 4.1.2.15
   H2O + D-erythrose 4-phosphate(2-) + phosphoenolpyruvate <-> 7-phospho-2-dehydro-3-deoxy-D-arabino-heptonate + phosphate  (intracellular)
   Genes: BC1001_0439 or BC1001_4047 or MetaCyc_GI28_4115_MONOMER or MetaCyc_GI28_443_MONOMER

28. 2-Dehydro-3-deoxy-D-arabino-heptonate 7-phosphate phosphate-lyase (cyclyzing), EC 4.2.3.4, 4.6.1.3
   (-)-3-dehydroquinate + phosphate <-> 7-phospho-2-dehydro-3-deoxy-D-arabino-heptonate  (intracellular)
   Genes: BC1001_3235 or MetaCyc_GI28_3293_MONOMER

29. N-(5-Phospho-D-ribosyl)anthranilate:pyrophosphate phosphoribosyl-transferase, EC 2.4.2.18
   anthranilate + 5-phosphoribosyl diphosphate <-> diphosphate(3-) + N-(5-phosphonato-beta-D-ribosyl)anthranilate  (intracellular)
   Genes: BC1001_3137 or MetaCyc_GI28_3194_MONOMER

30. N-(5-Phospho-beta-D-ribosyl)anthranilate ketol-isomerase, EC 5.3.1.24
   N-(5-phosphonato-beta-D-ribosyl)anthranilate <-> 1-(2-carboxylatophenylamino)-1-deoxy-D-ribulose 5-phosphate(3-)  (intracellular)
   Genes: BC1001_4903 or MetaCyc_GI28_4972_MONOMER

31. 3-Dehydroquinate hydro-lyase, EC 4.2.1.10
   H2O + 3-Dehydroshikimate <-> (-)-3-dehydroquinate  (intracellular)
   Genes: BC1001_3064 or BC1001_4110 or MetaCyc_GI28_4178_MONOMER or MetaCyc_GI28_3115_MONOMER

Genes: BC1001_4904, BC1001_4906, MetaCyc_GI28_4973_MONOMER, MetaCyc_GI28_4975_MONOMER, BC1001_0297, BC1001_2635, BC1001_3198, BC1001_1137, BC1001_3702, MetaCyc_GI28_3770_MONOMER, BC1001_0439, BC1001_4047, MetaCyc_GI28_4115_MONOMER, MetaCyc_GI28_443_MONOMER, BC1001_2424, MetaCyc_GI28_2458_MONOMER, BC1001_3138, MetaCyc_GI28_3195_MONOMER, BC1001_4903, MetaCyc_GI28_4972_MONOMER, BC1001_3137, MetaCyc_GI28_3194_MONOMER, BC1001_3135, BC1001_3136, MetaCyc_GI28_940_MONOMER, MetaCyc_GI28_3193_MONOMER, MetaCyc_GI28_3192_MONOMER, BC1001_2636, MetaCyc_GI28_2678_MONOMER, MetaCyc_GI28_2746_MONOMER, BC1001_3517, MetaCyc_GI28_3585_MONOMER, BC1001_2634, MetaCyc_GI28_2676_MONOMER, BC1001_2633, MetaCyc_GI28_2675_MONOMER, BC1001_3236, MetaCyc_GI28_3294_MONOMER, BC1001_3058, BC1001_3873, BC1001_4109, MetaCyc_GI28_3941_MONOMER, MetaCyc_GI28_3109_MONOMER, BC1001_3064, BC1001_4110, MetaCyc_GI28_4178_MONOMER, MetaCyc_GI28_3115_MONOMER, BC1001_3235, MetaCyc_GI28_3293_MONOMER, MetaCyc_GI28_3802_MONOMER

Subsystem: Phenylalanine, tyrosine and tryptophan biosynthesis